BA (cumbof/muODE): L-lysine biosynthesis II
Organism: an organism or community that the file does not name
7 reactions and 4 genes.

reaction | equation | compartment | EC | gene rule | PMID
ATP:L-aspartate 4-phosphotransferase | ATP + L-Aspartate <-> ADP + 4-Phospho-L-aspartate | cytosol | 2.7.2.4 | - | -
L-Aspartate-4-semialdehyde:NADP+ oxidoreductase (phosphorylating) | Phosphate + NADP + L-Aspartate4-semialdehyde <-> H+ + NADPH + 4-Phospho-L-aspartate | cytosol | 1.2.1.11 | AP009256_1_150 | -
L-Aspartate-4-semialdehyde hydro-lyase (adding pyruvate and cyclizing) | Pyruvate + L-Aspartate4-semialdehyde -> H2O + H+ + (2S,4S)-4-Hydroxy-2,3,4,5-tetrahydrodipicolinate | cytosol | 4.3.3.7 | AP009256_1_1349 | -
2,3,4,5-Tetrahydrodipicolinate:NAD+ oxidoreductase | H+ + NADH + (2S,4S)-4-Hydroxy-2,3,4,5-tetrahydrodipicolinate -> H2O + NAD + tetrahydrodipicolinate | cytosol | 1.17.1.8 | AP009256_1_1355 | -
2,3,4,5-Tetrahydrodipicolinate:NADP+ oxidoreductase | H+ + NADPH + (2S,4S)-4-Hydroxy-2,3,4,5-tetrahydrodipicolinate -> H2O + NADP + tetrahydrodipicolinate | cytosol | 1.17.1.8 | AP009256_1_1355 | -
LL-2,6-Diaminoheptanedioate 2-epimerase | LL-2,6-Diaminopimelate <-> meso-2,6-Diaminopimelate | cytosol | 5.1.1.7 | - | -
meso-2,6-diaminoheptanedioate carboxy-lyase (L-lysine-forming) | H+ + meso-2,6-Diaminopimelate -> CO2 + L-Lysine | cytosol | 4.1.1.20 | AP009256_1_1472 | -

Genes: AP009256_1_1472, AP009256_1_150, AP009256_1_1349, AP009256_1_1355